Riboflavin, FMN and FAD metabolism in Mycobacterium tuberculosis H37Rv
Subsystem of Mycobacterium_tuberculosis_H37Rv_SEED_model (yw595/SEED), a genome-scale metabolic model of Mycobacterium tuberculosis H37Rv. It holds 8 reactions and 5 genes.

reaction | equation | compartment | EC | gene rule | PMID
GTP 7,8-8,9-dihydrolase (pyrophosphate-forming) | 3 H2O + GTP => PPi + Formate + H+ + 2,5-Diamino-6-(5'-phosphoribosylamino)-4-pyrimidineone | cytosol | 3.5.4.25 | peg.1417 | -
2,5-Diamino-6-hydroxy-4-(5-phosphoribosylamino)-pyrimidine | H2O + H+ + 2,5-Diamino-6-(5'-phosphoribosylamino)-4-pyrimidineone => NH3 + 5-Amino-6--5-phosphoribosylaminouracil | cytosol | 3.5.4.26 | peg.1411 | -
5-amino-6-(5-phosphoribitylamino)uracil:NADP+ 1'-oxidoreductase | NADP + 5-Amino-6--5-phosphoribitylaminouracil <=> NADPH + H+ + 5-Amino-6--5-phosphoribosylaminouracil | cytosol | 1.1.1.193 | peg.1411 | -
3,4-Dihydroxy-2-butanone 4-phosphate synthase | D-Ribulose5-phosphate => Formate + H+ + 3-4-dihydroxy-2-butanone4-phosphate | cytosol | 4.1.99.12 | peg.1417 | -
6,7-Dimethyl-8-(1-D-ribityl)lumazine:6,7-dimethyl-8-(1-D-ribityl) | 4--1-D-Ribitylamino-5-aminouracil + 3-4-dihydroxy-2-butanone4-phosphate <=> 2 H2O + Phosphate + H+ + 6-7-Dimethyl-8--1-D-ribityllumazine | cytosol | 2.5.1.78 | peg.1418 | -
6,7-Dimethyl-8-(1-D-ribityl)lumazine:6,7-dimethyl-8-(1-D-ribityl) | 2 6-7-Dimethyl-8--1-D-ribityllumazine => Riboflavin + 4--1-D-Ribitylamino-5-aminouracil | cytosol | 2.5.1.9 | peg.1414 | -
ATP:riboflavin 5'-phosphotransferase | ATP + Riboflavin <=> ADP + FMN | cytosol | 2.7.1.26 | peg.2788 | -
ATP:FMN adenylyltransferase | ATP + FMN => PPi + FAD | cytosol | 2.7.7.2 | peg.2788 | -